One subsystem of Path2Models BMID000000141524, a genome-scale metabolic model of Thiomonas intermedia (strain K12): 27 reactions and 34 genes.
The model assigns no subsystems; reactions are grouped by the KEGG pathway of their KEGG reaction, so a group may be only a fragment of its pathway. Arrows are two-way because the pipeline did not curate directions.

- CoA + acetoacetyl-CoA(4-) <=> 2 acetyl-CoA(4-) in the intracellular. Acetyl-CoA:acetyl-CoA C-acetyltransferase (EC 2.3.1.16, 2.3.1.9), encoded by Tint_1316 or Tint_1594 or Tint_2730.
- acetoacetate + acetyl-CoA(4-) <=> (3S)-3-hydroxy-3-methylglutaryl-CoA(5-) in the intracellular. (S)-3-hydroxy-3-methylglutaryl-CoA acetoacetate-lyase (acetyl-CoA-forming) (EC 4.1.3.4), encoded by Tint_2717 or MetaCyc_GH6C_2758_MONOMER.
- H2O + 3-methylglutaconyl-CoA <=> (3S)-3-hydroxy-3-methylglutaryl-CoA(5-) in the intracellular. (S)-3-Hydroxy-3-methylglutaryl-CoA hydro-lyase (trans-3-methylglutaconyl-CoA-forming) (EC 4.2.1.18), encoded by Tint_2722 or Tint_3010.
- CoA + 2-methylacetoacetyl-CoA(4-) <=> acetyl-CoA(4-) + propionyl-CoA(4-) in the intracellular. acetyl-CoA:propanoyl-CoA 2-C-acetyltransferase (EC 2.3.1.16, 2.3.1.9), encoded by Tint_2600.
- CoA + NAD(+) + (S)-methylmalonate semialdehyde <=> NADH(2-) + CO(2) + propionyl-CoA(4-) in the intracellular. (S)-Methylmalonate semialdehyde:NAD+ oxidoreductase (CoA-propanoylating) (EC 1.2.1.27), encoded by Tint_0732.
- 2 H(+) + (S)-3-methyl-2-oxovalerate + Thiamine diphosphate <=> CO(2) + 2-Methyl-1-hydroxybutyl-TPP in the intracellular. R07603 (EC 1.2.4.4), encoded by Tint_0057 or Tint_1346 or Tint_1808 or Tint_2305.
- H(+) + [Dihydrolipoyllysine-residue (2-methylpropanoyl)transferase] S-(2-methylbutanoyl)dihydrolipoyllysine + Thiamine diphosphate <=> 2-Methyl-1-hydroxybutyl-TPP + Enzyme N6-(lipoyl)lysine in the intracellular. R07604 (EC 1.2.4.4), encoded by Tint_0057 or Tint_1346 or Tint_1808 or Tint_2305.
- H(+) + NADH(2-) + Enzyme N6-(lipoyl)lysine <=> dihydrolipoylprotein + NAD(+) in the intracellular. enzyme N6-(dihydrolipoyl)lysine:NAD+ oxidoreductase (EC 1.8.1.4), encoded by Tint_0057 or Tint_1346 or Tint_1808 or Tint_2305 or Tint_1344 or Tint_1345 or Tint_0441 or Tint_0442 or Tint_0443 or Tint_2306 or Tint_2307.
- dihydrolipoylprotein + 2-methylbutanoyl-CoA <=> CoA + [Dihydrolipoyllysine-residue (2-methylpropanoyl)transferase] S-(2-methylbutanoyl)dihydrolipoyllysine in the intracellular. (S)-2-methylbutanoyl-CoA:enzyme N6-(dihydrolipoyl)lysine S-(2-methylbutanoyl)transferase (EC 2.3.1.168), encoded by Tint_0057 or Tint_1346 or Tint_1808 or Tint_2305.
- H(+) + NADH(2-) + NH4(+) + 4-methyl-2-oxopentanoate <=> L-leucine zwitterion + H2O + NAD(+) in the intracellular. L-leucine:NAD+ oxidoreductase (deaminating) (EC 1.4.1.9), encoded by Tint_2765.
- 4-methyl-2-oxopentanoate + L-glutamate <=> L-leucine zwitterion + 2-oxoglutarate in the intracellular. L-Leucine:2-oxoglutarate aminotransferase (EC 2.6.1.42, 2.6.1.6, 2.6.1.67), encoded by Tint_2765 or MetaCyc_GH6C_2806_MONOMER.
- 3-methyl-2-oxobutanoate + L-glutamate <=> L-valine zwitterion + 2-oxoglutarate in the intracellular. L-Valine:2-oxoglutarate aminotransferase (EC 2.6.1.42, 2.6.1.6), encoded by Tint_2765 or Tint_2113 or MetaCyc_GH6C_2806_MONOMER.
- 2-oxoglutarate + L-isoleucine zwitterion <=> (S)-3-methyl-2-oxovalerate + L-glutamate in the intracellular. L-Isoleucine:2-oxoglutarate aminotransferase (EC 2.6.1.42, 2.6.1.67), encoded by Tint_2765 or MetaCyc_GH6C_2806_MONOMER.
- H2O + L-isoleucine zwitterion + dioxygen <=> NH4(+) + hydrogen peroxide + (S)-3-methyl-2-oxovalerate in the intracellular. L-Isoleucine:oxygen oxidoreductase (deaminating) (EC 1.4.3.2), encoded by Tint_2765.
- H(+) + NADH(2-) + NH4(+) + 3-methyl-2-oxobutanoate <=> L-valine zwitterion + H2O + NAD(+) in the intracellular. L-Valine:NAD+ oxidoreductase(deaminating) (EC 1.4.1.23, 1.4.1.9), encoded by Tint_2113 or Tint_2765.
- 3-hydroxy-2-isobutyrate + NAD(+) <=> H(+) + NADH(2-) + (S)-methylmalonate semialdehyde in the intracellular. 3-Hydroxy-2-methylpropanoate:NAD+ oxidoreductase (EC 1.1.1.31, 1.1.1.35), encoded by MetaCyc_GH6C_2388_MONOMER.
- L-alanine zwitterion + (S)-methylmalonate semialdehyde <=> (S)-3-aminoisobutyric acid zwitterion + pyruvate in the intracellular. L-Alanine:3-oxopropanoate aminotransferase (EC 2.6.1.18), encoded by Tint_1874.
- 2-oxoglutarate + (S)-3-aminoisobutyric acid zwitterion <=> L-glutamate + (S)-methylmalonate semialdehyde in the intracellular. L-3-amino-isobutanoate:2-oxoglutarate aminotransferase (EC 2.6.1.22), encoded by MetaCyc_GH6C_187_MONOMER.
- H(+) + CO(2) + reduced ferredoxin + isobutyryl-CoA <=> CoA + oxidized ferredoxin + 3-methyl-2-oxobutanoate in the intracellular. 3-methyl-2-oxobutanoate:ferredoxin oxidoreductase (decarboxylating;CoA-2-methylpropanoylating) (EC 1.2.7.7), encoded by MetaCyc_GH6C_3191_MONOMER.
- H(+) + ADP + phosphate + 3-methylglutaconyl-CoA <=> ATP + 3-methylbut-2-enoyl-CoA + bicarbonate in the intracellular. 3-Methylcrotonoyl-CoA:carbon-dioxide ligase (ADP-forming) (EC 6.4.1.4), encoded by Tint_2719 or Tint_2726.
- H2O + 3-methylbut-2-enoyl-CoA <=> 3-hydroxyisovaleryl-CoA in the intracellular. 3-Hydroxyisopentyl-CoA hydro-lyase (EC 4.2.1.17), encoded by Tint_0302.
- H(+) + isovaleryl-CoA + FAD <=> H(+) + FADH2 + 3-methylbut-2-enoyl-CoA in the intracellular. 3-methylbutanoyl-CoA:(acceptor) 2,3-oxidoreductase (EC 1.3.8.4, 1.3.8.7, 1.3.99.10, 1.3.99.3), encoded by Tint_2733 or Tint_1589.
- H2O + 2-methylbut-2-enoyl-CoA <=> (2S,3S)-3-hydroxy-2-methylbutanoyl-CoA(4-) in the intracellular. (2S,3S)-3-Hydroxy-2-methylbutanoyl-CoA hydro-liase (EC 4.2.1.17), encoded by Tint_0302.
- succinyl-CoA(5-) <=> (R)-methylmalonyl-CoA(5-) in the intracellular. (R)-Methylmalonyl-CoA CoA-carbonylmutase (EC 5.4.99.2), encoded by Tint_2187.
- H2O + methacrylyl-CoA <=> (S)-3-hydroxyisobutyryl-CoA in the intracellular. (S)-3-Hydroxyisobutyryl-CoA hydro-lyase (EC 4.2.1.17), encoded by Tint_0302.
- AH2 + methacrylyl-CoA <=> isobutyryl-CoA + an oxidized electron acceptor in the intracellular. 2-methylpropanoyl-CoA:(acceptor) 2,3-oxidoreductase (EC 1.3.8.1, 1.3.8.7, 1.3.99.-, 1.3.99.12), encoded by Tint_1589 or Tint_1593.
- AH2 + 2-methylbut-2-enoyl-CoA <=> 2-methylbutanoyl-CoA + an oxidized electron acceptor in the intracellular. (S)-2-methylbutanoyl-CoA:acceptor 2,3-oxidoreductase (EC 1.3.8.1, 1.3.8.7, 1.3.99.12, 1.3.99.2, 1.3.99.3), encoded by Tint_1589 or Tint_1593.

Genes: Tint_0057, Tint_1346, Tint_1808, Tint_2305, Tint_1344, Tint_1345, Tint_0441, Tint_0442, Tint_0443, Tint_2306, Tint_2307, Tint_1316, Tint_1594, Tint_2730, Tint_2717, MetaCyc_GH6C_2758_MONOMER, Tint_2722, Tint_3010, Tint_2719, Tint_2726, Tint_0302, Tint_2733, Tint_1589, Tint_2765, Tint_2113, MetaCyc_GH6C_2806_MONOMER, Tint_2600, Tint_2187, Tint_0732, Tint_1593, Tint_1874, MetaCyc_GH6C_3191_MONOMER, MetaCyc_GH6C_187_MONOMER, MetaCyc_GH6C_2388_MONOMER

Subsystem: Valine, leucine and isoleucine degradation